A KEGG organism pathway
Organism: Sporosarcina sp. ANT_H38 (Prokaryotes > Bacteria > Bacilli > Sporosarcina)
The steps and any description are KEGG's general ones. This genome's genes are matched to them by orthology.
Only part of this genome's gene assignments is listed here.

## Reactions
L-Methionine => S-Adenosyl-L-methionine. Orthophosphate + Diphosphate + S-Adenosyl-L-methionine <=> ATP + L-Methionine + H2O (R00177, EC 2.5.1.6). Catalysed by S-adenosylmethionine synthetase: metK (GGGNBK_17745).

The pathway described above: Biosynthesis of various plant secondary metabolites - Sporosarcina sp. ANT_H38
KEGG pathway spoh00999
Class: Metabolism > Biosynthesis of other secondary metabolites
